Cardiolipin Biosynthesis CL(14:1(11Z)/16:0/16:1(9Z)/26:0) (SMP0009154, PW010012)

Organism: Saccharomyces cerevisiae
Category: Metabolic

Description:
The biosynthesis of cardiolipin (CL) begins in the endoplasmic reticulum. Glycerone phosphate interacts with an NADPH resulting in the release of NADP and glycerol 3-phosphate. Glycerol 3-phosphate reacts with glycerol-3-phosphate O-acyltransferase resulting in the release of 1-acyl-sn-glycerol 3-phosphate (lysophosphatidic acid or LysoPA). The resulting compound reacts with an acyl-CoA via lysophosphatidate acyltransferase, resulting in the release of a phosphatidic acid (PA or 1,2-diacyl-sn-glycerol 3-phosphate). Phosphatidic acid is transported to the mitochondrial outer membrane. Once in, it gets transported into the mitochondrial inner membrane. The phosphatidic acid reacts with cytidine triphosphate through a phosphatidate cytidyltransferase resulting in the release of a CDP-diacylglycerol (CDP-DG). The resulting compound reacts with a glycerol 3-phosphate through a CDP-diacylglycerol-glycerol-3-phosphate 3-phosphatidyltransferase resulting in the release of cytidine monophosphate and phosphatidylglycerophosphate (PGP). PGP reacts with phosphatidylglycerophosphatase GEP4 resulting in the release of phosphatidylglycerol (PG). PG reacts with a CDP-DG through a cardiolipin synthase resulting in the release of CL and cytidine monophosphate. Cardiolipin remodelling begins with the removal of an acyl chain to form 1-monolysocardiolipin (1-MLCL) via the lipase Cld1p. This is followed by the enzyme Taz1p transferring an acyl chain from a phospholipid (e.g. phosphatidylcholine) to reform cardiolipin.

Reactions:
1. Hydrogen Ion + Glycerone phosphate + NADPH => NADP + Glycerol 3-phosphate
2. (2E)-Hexadecenoyl-CoA + Glycerol 3-phosphate => Coenzyme A + 1-palmitoylglycerol 3-phosphate; catalysed by Glycerol-3-phosphate O-acyltransferase (GPT2, SCT1)
3. Palmityl-CoA + 1-palmitoylglycerol 3-phosphate => Coenzyme A + PA(14:1(11Z)/16:0); catalysed by oleoyl-CoA: lysophosphatidate acyltransferase (LOA1, ALE1, TGL4, SLC1, TGL5)
4. Transport: PA(14:1(11Z)/16:0) [Mitochondrial Outer Membrane] => PA(14:1(11Z)/16:0) [Inner Membrane]; transporter: Ups1/Mdm35p heterodimer (UPS1, MDM35)
5. Transport: PA(14:1(11Z)/16:0) [Endoplasmic Reticulum] => PA(14:1(11Z)/16:0) [Mitochondrial Outer Membrane]; transporter: ERMES COMPLEX (MMM1, MDM12, MDM10, MDM34)
6. PA(14:1(11Z)/16:0) + Cytidine triphosphate + Hydrogen Ion => CDP-DG(14:1(11Z)/16:0) + Pyrophosphate; catalysed by Phosphatidate cytidylyltransferase (CDS1, TAM41); EC 2.7.7.41
7. CDP-DG(14:1(11Z)/16:0) + Glycerol 3-phosphate => Cytidine monophosphate + PGP(14:1(11Z)/16:0) + Hydrogen Ion; catalysed by CDP-diacylglycerol--glycerol-3-phosphate 3-phosphatidyltransferase (PGS1); EC 2.7.8.5
8. Water + PGP(14:1(11Z)/16:0) => PG(14:1(11Z)/16:0) + Phosphate; catalysed by Phosphatidylglycerophosphatase GEP4, mitochondrial (GEP4); EC 3.1.3.27
9. PG(14:1(11Z)/16:0) + CDP-DG(16:1(9Z)/26:0) => Cytidine monophosphate + Hydrogen Ion + CL(14:1(11Z)/16:0/16:1(9Z)/26:0); catalysed by Cardiolipin synthase (CMP-forming) (CRD1); EC 2.7.8.41
10. CL(14:1(11Z)/16:0/16:1(9Z)/26:0) => CL(14:1(11Z)/16:0/16:1(9Z)/26:0) (the change is not specified)
11. CL(14:1(11Z)/16:0/16:1(9Z)/26:0) => 1-MLCL(0:0/16:0/16:0/16:0); catalysed by lipase Cldp1 (CENPK1137D_3078)
12. 1-MLCL(0:0/16:0/16:0/16:0) => 2-MLCL(16:0/16:0/16:0/0:0)
13. 2-MLCL(16:0/16:0/16:0/0:0) => 2-MLCL(16:0/16:0/16:0/0:0) (the change is not specified)
14. 2-MLCL(16:0/16:0/16:0/0:0) => CL(14:1(11Z)/16:0/16:1(9Z)/26:0); catalysed by transacylase Taz1p (CENPK1137D_1833)

Proteins:
Glycerol-3-phosphate O-acyltransferase 2 (GPT2, P36148); Glycerol-3-phosphate O-acyltransferase 1 (SCT1, P32784); acyl-CoA:lyso-phospholipid acyltransferase (ALE1, Q08548); Probable 1-acyl-sn-glycerol-3-phosphate acyltransferase (SLC1, P33333); Lipase 4 (TGL4, P36165); Lysophosphatidic acid:oleoyl-CoA acyltransferase 1 (LOA1, Q06508); Lipase 5 (TGL5, Q12043); CDP-diacylglycerol--glycerol-3-phosphate 3-phosphatidyltransferase (PGS1, P25578); Phosphatidate cytidylyltransferase, mitochondrial (TAM41, P53230); Phosphatidylglycerophosphatase GEP4, mitochondrial (GEP4, P38812); Protein UPS1, mitochondrial (UPS1, Q05776); Mitochondrial distribution and morphology protein 34 (MDM34, P53083); Phosphatidate cytidylyltransferase (CDS1, P38221); Mitochondrial distribution and morphology protein 35 (MDM35, O60200); Maintenance of mitochondrial morphology protein 1 (MMM1, P41800); Mitochondrial distribution and morphology protein 10 (MDM10, P18409); Mitochondrial distribution and morphology protein 12 (MDM12, Q92328); Cardiolipin synthase (CMP-forming) (CRD1, Q07560); lipase Cldp1 (CENPK1137D_3078, N1P9W4); transacylase Taz1p (CENPK1137D_1833, N1NWI7)

Metabolites:
(2E)-Hexadecenoyl-CoA; 1-MLCL(0:0/16:0/16:0/16:0); 1-palmitoylglycerol 3-phosphate; 2-MLCL(16:0/16:0/16:0/0:0); CDP-DG(14:1(11Z)/16:0); CDP-DG(16:1(9Z)/26:0); CL(14:1(11Z)/16:0/16:1(9Z)/26:0); Coenzyme A; Cytidine monophosphate; Cytidine triphosphate; Glycerol 3-phosphate; Glycerone phosphate; Hydrogen Ion; NADP; NADPH; PA(14:1(11Z)/16:0); PG(14:1(11Z)/16:0); PGP(14:1(11Z)/16:0); Palmityl-CoA; Phosphate; Pyrophosphate; Water